# Bacterial chemotaxis - Variovorax paradoxus S110
KEGG pathway vap02030
Organism: Variovorax paradoxus S110 (Prokaryotes > Bacteria > Betaproteobacteria > Variovorax)
Genes are placed on KEGG's reference pathway by orthology. The organism may not use every step.
Class: Cellular Processes > Cell motility

Interactions and regulation (reference wiring, genes placed by orthology)
  Vapar_4156 [cheA] activates Vapar_4151 [cheY] and Vapar_2803 [cheB]/Vapar_4152 [cheB] by phosphorylation.
  Vapar_2803 [cheB]/Vapar_4152 [cheB] activates and inhibits Vapar_4185 [mcp] group (Vapar_4185 [mcp], Vapar_4189 [mcp], Vapar_4184 [mcp], Vapar_4183 [mcp], Vapar_4188 [mcp], Vapar_4186 [mcp]) by demethylation.
  Vapar_4185 [mcp] group activates the complex of Vapar_4187 [cheW]/Vapar_4190 [cheW] + Vapar_4156 [cheA].
  Vapar_4151 [cheY] acts indirectly on the complex of Vapar_4176 [fliN]/Vapar_2280 [fliN] + Vapar_4175 [fliM] + Vapar_4169 [fliG].
  The complex of Vapar_4176 [fliN]/Vapar_2280 [fliN] + Vapar_4175 [fliM] + Vapar_4169 [fliG] acts indirectly on the complex of Vapar_4158 [motA] + Vapar_4157 [motB].
  Vapar_4153 [cheD] activates Vapar_4185 [mcp] group.
  Vapar_2804 [cheR]/Vapar_4154 [cheR] activates and inhibits Vapar_4185 [mcp] group by methylation.
  Vapar_4150 [cheZ] inhibits Vapar_4151 [cheY] by dephosphorylation.
  Vapar_4176 [fliN]/Vapar_2280 [fliN] inhibits Vapar_4151 [cheY] by dephosphorylation.
  D-Ribose activates Vapar_5320 [rbsB] group (Vapar_5320 [rbsB], Vapar_4864 [rbsB], Vapar_4636 [rbsB], Vapar_0344 [rbsB], Vapar_3345 [rbsB], Vapar_0373 [rbsB]).
  Dipeptide activates Vapar_0399 [dppA].

Genes
  Vapar_4185: methyl-accepting chemotaxis sensory transducer [K03406]
  Vapar_4189: methyl-accepting chemotaxis sensory transducer [K03406]
  Vapar_4184: methyl-accepting chemotaxis sensory transducer [K03406]
  Vapar_4183: methyl-accepting chemotaxis sensory transducer [K03406]
  Vapar_4188: methyl-accepting chemotaxis sensory transducer with Cache sensor [K03406]
  Vapar_4186: methyl-accepting chemotaxis sensory transducer [K03406]
  Vapar_5320: periplasmic binding protein/LacI transcriptional regulator [K10439]
  Vapar_4864: ABC sugar transporter, periplasmic ligand binding protein [K10439]
  Vapar_4636: periplasmic binding protein/LacI transcriptional regulator [K10439]
  Vapar_0344: periplasmic binding protein/LacI transcriptional regulator [K10439]
  Vapar_3345: putative sugar ABC transporter, substrate-binding protein [K10439]
  Vapar_0373: sugar ABC transporter [K10439]
  Vapar_0399: extracellular solute-binding protein family 5 [K12368]
  Vapar_4156: CheA signal transduction histidine kinase [K03407; EC 2.7.13.3]
  Vapar_4187: CheW protein [K03408]
  Vapar_4190: CheW protein [K03408]
  Vapar_4151: response regulator receiver protein [K03413]
  Vapar_4150: chemotaxis phosphatase, CheZ [K03414]
  Vapar_2803: CheB methylesterase [K03412; EC 3.1.1.61, 3.5.1.44]
  Vapar_4152: response regulator receiver modulated CheB methylesterase [K03412; EC 3.1.1.61, 3.5.1.44]
  Vapar_4153: CheD, stimulates methylation of MCP protein [K03411; EC 3.5.1.44]
  Vapar_2804: MCP methyltransferase, CheR-type [K00575; EC 2.1.1.80]
  Vapar_4154: MCP methyltransferase, CheR-type [K00575; EC 2.1.1.80]
  Vapar_4169: flagellar motor switch protein FliG [K02410]
  Vapar_4175: flagellar motor switch protein FliM [K02416]
  Vapar_4176: flagellar motor switch protein FliN [K02417]
  Vapar_2280: surface presentation of antigens (SPOA) protein [K02417]
  Vapar_4158: chemotaxis MotA protein [K02556]
  Vapar_4157: OmpA/MotB domain protein [K02557]
